One subsystem of AGORA2 Staphylococcus epidermidis NIHLM095, a genome-scale metabolic model of Staphylococcus epidermidis NIHLM095, version 2.01: 4 reactions and 7 genes.

reaction | equation | compartment | EC | gene rule | PMID
CDP-3,6-dideoxy-D-glucose 2-epimerase | CDP-3,6-dideoxy-D-glucose <=> CDP-3,6-dideoxy-D-mannose | cytosol | - | WP_002494220.1 or HMPREF9995_RS10800 | -
ADP:glucose-1-phosphate adenylyltransferase | ADP + D-Glucose 1-phosphate + H+ <=> ADP alpha-D-glucoside(2-) + phosphate | cytosol | - | WP_002493803.1 | -
ADP:D-ribose-5-phosphate adenylyltransferase | ADP + H+ + alpha-D-Ribose 5-phosphate <=> ADPribose + phosphate | cytosol | - | tagD [WP_001833002.1] or HMPREF9995_RS03290 | -
ATP:D-ribose-5-phosphate 1-phosphotransferase | ATP + alpha-D-Ribose 5-phosphate <=> ADP + H+ + D-Ribose 1,5-bisphosphate | cytosol | - | HMPREF9995_RS10840 or WP_002474599.1 | -

Genes: WP_002494220.1, HMPREF9995_RS10800, WP_002493803.1, tagD, HMPREF9995_RS03290, HMPREF9995_RS10840, WP_002474599.1

Subsystem: Nucleotide sugar metabolism